AGORA2 Streptococcus pneumoniae 2061617: Nucleotide interconversion
Organism: Streptococcus pneumoniae 2061617
53 reactions and 25 genes.

1. Adenylate Kinase (ADK1), EC 2.7.4.3
   AMP + ATP <-> 2 ADP  (cytosol)
   Genes: 914130.3.282_17.peg

2. adenylate kinase (Inorganic triphosphate) (ADK2), EC 2.7.4.3
   AMP + triphosphate(5-) <-> ADP + Diphosphate  (cytosol)
   Genes: AMCSP02_RS04630

3. Adentylate Kinase (GTP) (ADK3), EC 2.7.4.10, 2.7.4.4
   AMP + GTP <-> ADP + GDP  (cytosol)
   Genes: 914130.3.282_17.peg

4. Adenylate Cyclase (ADNCYC), EC 4.6.1.1
   ATP -> 3,5-cyclic AMP(1-) + Diphosphate  (cytosol)
   Genes: AMCSP02_RS08525 or AMCSP02_RS08525

5. ADPribose Diphosphatase (ADPRDP), EC 3.6.1.13
   ADPribose + H2O -> AMP + 2 H+ + alpha-D-Ribose 5-phosphate  (cytosol)
   Genes: AMCSP02_RS07940

6. 3, 5-Bisphosphate Nucleotidase (BPNT), EC 3.1.3.7, 3.1.3.97
   H2O + adenosine 3,5-bismonophosphate(4-) -> AMP + phosphate  (cytosol)

7. ATPcytidine 5-Phosphotransferase (CYTDK1), EC 2.7.1.213, 2.7.1.48
   ATP + Cytidine -> ADP + CMP + H+  (cytosol)
   Genes: AMCSP02_RS08940

8. cytidine kinase (GTP) (CYTDK2), EC 2.7.1.213, 2.7.1.48
   Cytidine + GTP -> CMP + GDP + H+  (cytosol)
   Genes: AMCSP02_RS08940

9. Cytidylate Kinase (CMP) (CYTK1), EC 2.7.4.14, 2.7.4.25
   ATP + CMP <-> ADP + CDP  (cytosol)
   Genes: AMCSP02_RS10465

10. adenylate kinase (CTP) (ADK5)
   AMP + CTP <-> ADP + CDP  (cytosol)
   Genes: 914130.3.282_17.peg

11. Nucleoside-Diphosphate Kinase (ATP:CDP) (NDPK3), EC 2.7.4.6
   ATP + CDP <-> ADP + CTP  (cytosol)
   Genes: AMCSP02_RS12285

12. ribonucleoside-triphosphate reductase (CTP) (RNTR3), EC 1.17.4.2
   CTP + Reduced thioredoxin -> dCTP + H2O + Oxidized thioredoxin  (cytosol)
   Genes: AMCSP02_RS04495

13. adenylate kinase (dCTP) (ADK8)
   AMP + dCTP <-> ADP + dCDP  (cytosol)
   Genes: 914130.3.282_17.peg

14. Cytidylate Kinase (dCMP) (CYTK2), EC 2.7.4.13, 2.7.4.14, 2.7.4.25
   ATP + dCMP <-> ADP + dCDP  (cytosol)
   Genes: AMCSP02_RS10465

15. Nucleoside-Diphosphate Kinase (ATP:dCDP) (NDPK7), EC 2.7.4.6
   ATP + dCDP <-> ADP + dCTP  (cytosol)
   Genes: AMCSP02_RS12285

16. Ribonucleoside-Diphosphate Reductase (CDP) (RNDR3), EC 1.17.4.1
   CDP + Reduced thioredoxin -> dCDP + H2O + Oxidized thioredoxin  (cytosol)
   Genes: AMCSP02_RS08815 and AMCSP02_RS08820 and AMCSP02_RS04320

17. Deoxyguanylate Kinase (dGMP:ATP) (DGK1), EC 2.7.4.12, 2.7.4.13, 2.7.4.8
   ATP + dGMP <-> ADP + dGDP  (cytosol)
   Genes: AMCSP02_RS11065

18. adenylate kinase (dGTP) (ADK9)
   AMP + dGTP <-> ADP + dGDP  (cytosol)
   Genes: 914130.3.282_17.peg

19. Nucleoside-Diphosphate Kinase (ATP:dGDP) (NDPK5), EC 2.7.4.6
   ATP + dGDP <-> ADP + dGTP  (cytosol)
   Genes: AMCSP02_RS12285

20. Deoxyuridine Kinase (ATP:Deoxyuridine) (DURIK1), EC 2.7.1.145, 2.7.1.21
   ATP + Deoxyuridine -> ADP + dUMP + H+  (cytosol)
   Genes: AMCSP02_RS08105

21. Thymidylate Synthase (TMDS), EC 2.1.1.45
   dUMP + 5,10-Methylenetetrahydrofolate -> 7,8-Dihydrofolate + dTMP  (cytosol)
   Genes: 914130.3.681_20.peg

22. DTMP Kinase (DTMPK), EC 2.7.4.12, 2.7.4.13, 2.7.4.9
   ATP + dTMP -> ADP + dTDP  (cytosol)
   Genes: AMCSP02_RS07660

23. adenylate kinase (dTTP) (ADK10)
   AMP + dTTP <-> ADP + dTDP  (cytosol)
   Genes: 914130.3.282_17.peg

24. Nucleoside-Diphosphate Kinase (ATP:dTDP) (NDPK4), EC 2.7.4.6
   ATP + dTDP <-> ADP + dTTP  (cytosol)
   Genes: AMCSP02_RS12285

25. Deoxyuridine Phosphorylase (DURIPP), EC 2.4.2.1, 2.4.2.2, 2.4.2.3, 2.4.2.4
   Deoxyuridine + phosphate <-> 2-Deoxy-D-ribose 1-phosphate + uracil  (cytosol)
   Genes: (AMCSP02_RS07165 or AMCSP02_RS07185) or AMCSP02_RS07215

26. Nucleoside-Diphosphate Kinase (ATP:GDP) (NDPK1), EC 2.7.4.6
   ATP + GDP <-> ADP + GTP  (cytosol)
   Genes: AMCSP02_RS12285

27. Nucleoside-Diphosphate Kinase (ATP:UDP) (NDPK2), EC 2.7.4.6
   ATP + UDP <-> ADP + UTP  (cytosol)
   Genes: 914130.3.1888_16.peg

28. CTP Synthase (NH3) (CTPS1), EC 6.3.4.2
   ATP + Ammonium + UTP -> ADP + CTP + 2 H+ + phosphate  (cytosol)
   Genes: AMCSP02_RS05740

29. UTPcytidine 5-phosphotransferase (CYTDK4), EC 2.7.1.48
   Cytidine + UTP -> CMP + H+ + UDP  (cytosol)
   Genes: AMCSP02_RS08940

30. ribonucleoside-triphosphate reductase (UTP) (RNTR4), EC 1.17.4.2
   Reduced thioredoxin + UTP -> dUTP + H2O + Oxidized thioredoxin  (cytosol)
   Genes: AMCSP02_RS04495

31. adenylate kinase (dUTP) (ADK11)
   AMP + dUTP <-> ADP + dUDP  (cytosol)
   Genes: 914130.3.282_17.peg

32. Nucleoside-Diphosphate Kinase (ATP:dUDP) (NDPK6), EC 2.7.4.6
   ATP + dUDP <-> ADP + dUTP  (cytosol)
   Genes: AMCSP02_RS12285

33. Uridine triphosphate:AMP phosphotransferase (UTPATPT), EC 2.7.4.10
   AMP + UTP <-> ADP + UDP  (cytosol)
   Genes: 914130.3.282_17.peg

34. Purine-Nucleoside Phosphorylase (Adenosine) (PUNP1), EC 2.4.2.1
   Adenosine + phosphate <-> Adenine + alpha-D-Ribose 1-phosphate  (cytosol)
   Genes: AMCSP02_RS07165 or AMCSP02_RS07185

35. Purine-Nucleoside Phosphorylase (Xanthosine) (PUNP7), EC 2.4.2.-, 2.4.2.1
   phosphate + xanthosine <-> alpha-D-Ribose 1-phosphate + Xanthine  (cytosol)
   Genes: AMCSP02_RS07165 or AMCSP02_RS07185

36. Ribonucleoside-Diphosphate Reductase (ADP) (RNDR1), EC 1.17.4.1
   ADP + Reduced thioredoxin -> dADP + H2O + Oxidized thioredoxin  (cytosol)
   Genes: AMCSP02_RS08820 and AMCSP02_RS08815 and AMCSP02_RS04320

37. adenylate kinase (dATP) (ADK7)
   AMP + dATP <-> ADP + dADP  (cytosol)
   Genes: 914130.3.282_17.peg

38. guanylate kinase (GMPdATP) (GK2), EC 2.7.4.8
   dATP + GMP <-> dADP + GDP  (cytosol)
   Genes: AMCSP02_RS11065

39. Nucleoside-Diphosphate Kinase (ATP:dADP) (NDPK8), EC 2.7.4.6
   ATP + dADP <-> ADP + dATP  (cytosol)
   Genes: AMCSP02_RS12285

40. ATP:AMP Phosphotransferase Ec:2.7.4.11 (r0345)
   ATP + dAMP(2-) <-> ADP + dADP  (cytosol)
   Genes: AMCSP02_RS04630

41. Ribonucleoside-Diphosphate Reductase (GDP) (RNDR2), EC 1.17.4.1
   GDP + Reduced thioredoxin -> dGDP + H2O + Oxidized thioredoxin  (cytosol)
   Genes: AMCSP02_RS04320 and AMCSP02_RS08820 and AMCSP02_RS08815

42. Ribonucleoside-Diphosphate Reductase (UDP) (RNDR4), EC 1.17.4.1
   Reduced thioredoxin + UDP -> dUDP + H2O + Oxidized thioredoxin  (cytosol)
   Genes: AMCSP02_RS08820 and AMCSP02_RS08815 and AMCSP02_RS04320

43. ribonucleoside-triphosphate reductase (ATP) (RNTR1), EC 1.17.4.2
   ATP + Reduced thioredoxin -> dATP + H2O + Oxidized thioredoxin  (cytosol)
   Genes: AMCSP02_RS04495

44. ribonucleoside-triphosphate reductase (GTP) (RNTR2), EC 1.17.4.2
   GTP + Reduced thioredoxin -> dGTP + H2O + Oxidized thioredoxin  (cytosol)
   Genes: AMCSP02_RS04495

45. Thymidine Kinase (ATP:Thymidine) (TMDK1), EC 2.7.1.145, 2.7.1.21
   ATP + Thymidine -> ADP + dTMP + H+  (cytosol)
   Genes: AMCSP02_RS08105

46. UMP Kinase (UMPK), EC 2.7.4.14, 2.7.4.22, 2.7.4.4
   ATP + UMP <-> ADP + UDP  (cytosol)

47. Adenylosuccinate Synthase (ADSS), EC 6.3.4.4
   L-aspartate + GTP + IMP -> N6-(1,2-Dicarboxyethyl)-AMP + GDP + 2 H+ + phosphate  (cytosol)
   Genes: 914130.3.2195.peg or 914130.3.69.peg

48. ITPcytidine 5-phosphotransferase (CYTDK3), EC 2.7.4.14
   Cytidine + ITP(3-) -> CMP + H+ + IDP(3-)  (cytosol)
   Genes: AMCSP02_RS10465

49. Nucleoside-Diphosphate Kinase (ATP:IDP) (NDPK9), EC 2.7.4.6
   ATP + IDP(3-) <-> ADP + ITP(3-)  (cytosol)
   Genes: AMCSP02_RS12285

50. Guanylate Kinase (GMP:ATP) (GK1), EC 2.7.4.8
   ATP + GMP <-> ADP + GDP  (cytosol)
   Genes: AMCSP02_RS11065

51. GMP Reductase (GMPR), EC 1.7.1.7
   GMP + 2 H+ + NADPH -> IMP + NADP+ + Ammonium  (cytosol)
   Genes: 914130.3.1231.peg

52. IMP Dehydrogenase (IMPD), EC 1.1.1.205
   H2O + IMP + NAD+ -> H+ + NADH + Xanthosine 5-phosphate  (cytosol)
   Genes: 914130.3.1364_19.peg

53. GMP Synthase (GMPS2), EC 6.3.5.2
   ATP + L-glutamine + H2O + Xanthosine 5-phosphate -> AMP + L-glutamate + GMP + 2 H+ + Diphosphate  (cytosol)
   Genes: 914130.3.2098_17.peg